One subsystem of Published model iND750, a genome-scale metabolic model of Saccharomyces cerevisiae S288C: 6 reactions and 7 genes.
The model file names no subsystems; reactions are grouped by the subsystem or pathway that their identifiers have in BiGG, VMH, KEGG or MetaCyc, so a group may be only a fragment of its pathway.

- O-Acetyl-L-serine + Hydrogen sulfide => Acetate + L-Cysteine + H+ in the cytosol. cysteine synthase (EC 2.5.1.47, 2.5.1.65), encoded by MCY1.
- ADP + H+ + Sulfate <=> Adenosine 5'-phosphosulfate + Phosphate in the cytosol. sulfate adenylyltransferase (ADP) (EC 2.7.7.5), encoded by APA1.
- Adenosine 5'-phosphosulfate + ATP => ADP + H+ + 3'-Phosphoadenylyl sulfate in the cytosol. adenylyl-sulfate kinase (EC 2.7.1.25), encoded by MET14.
- 3'-Phosphoadenylyl sulfate + Reduced thioredoxin => 2 H+ + Adenosine 3',5'-bisphosphate + Sulfite + Oxidized thioredoxin in the cytosol. phosphoadenylyl-sulfate reductase (thioredoxin) (EC 1.8.4.8), encoded by MET16.
- H2O + Adenosine 3',5'-bisphosphate => AMP + Phosphate in the cytosol. 3',5'-bisphosphate nucleotidase (EC 3.1.3.7, 3.1.3.97), encoded by MET22.
- 3 H2O + Hydrogen sulfide + 3 NADP+ <=> 5 H+ + 3 NADPH + Sulfite in the cytosol. sulfite reductase (NADPH2) (EC 1.8.1.2), encoded by MET5 or MET10.

Subsystem: Cysteine Metabolism